Phosphatidylinositol phosphate metabolism in an organism or community that the file does not name
Subsystem of Model Exported from COBRA Toolbox (Rimmi-K/chkn26), a genome-scale metabolic model of an organism or community that the file does not name. It holds 40 reactions and 22 genes.

- H2O + 1-phosphatidyl-1D-myo-inositol 3,4-bisphosphate(5-) <=> phosphate + 1-phosphatidyl-1D-myo-inositol 5-phosphate(3-) in the cytosol. RE3269 (EC 3.1.3.66), encoded by 422454.
- 1-phosphatidyl-1D-myo-inositol(1-) + UDP-N-acetyl-alpha-D-glucosamine(2-) => H+ + UDP + 6-(N-acetyl-alpha-D-glucosaminyl)-1-phosphatidyl-1D-myo-inositol(1-) in the unknownCompartment8. phosphatidylinositol N-acetylglucosaminyltransferase, ER (EC 2.4.1.198), encoded by (424387 and 418517 and 423271 and 770171 and 771539 and 101748971) or (424387 and 418517 and 423271 and 771539 and 101748971) or (418517 and 423271 and 424387 and 771539 and 101748971).
- H2O + 6-(N-acetyl-alpha-D-glucosaminyl)-1-phosphatidyl-1D-myo-inositol(1-) => acetate + 6-(alpha-D-glucosaminyl)-1-phosphatidyl-1D-myo-inositol in the unknownCompartment8. N-acetylglucosaminylphosphatidylinositol deacetylase, endoplasmic reticulum (EC 3.5.1.89), encoded by 417600.
- Palmitoyl-CoA (n-C16:0CoA) + 6-(alpha-D-glucosaminyl)-1-phosphatidyl-1D-myo-inositol => CoA + glucosaminyl-acylphosphatidylinositol in the unknownCompartment8. glucosaminylphosphatidyl inositol acetyltransferase, endoplasmic reticulum (EC 2.3.-.-), encoded by 417650.
- 0.1 Dolichyl phosphate D-mannose, human liver homolog + glucosaminyl-acylphosphatidylinositol => H+ + 0.1 dolichyl phosphate(2-) + mannosyl-glucosaminyl-acylphosphatidylinositiol (H2) in the unknownCompartment8. GlcN-acylPI mannosyltransferase, endoplasmic reticulum (EC 2.4.1.-), encoded by 428583.
- mannosyl-glucosaminyl-acylphosphatidylinositiol (H2) + phosphatidylethanolamine => diglyceride + phosphoethanolaminyl-mannosyl-glucosylaminyl-acylphosphatidylinositol (H5) in the unknownCompartment8. H2 phosphoethanolaminyl transferase, endoplasmic reticulum (EC 2.7.-.-), encoded by 420908.
- 0.1 Dolichyl phosphate D-mannose, human liver homolog + phosphoethanolaminyl-mannosyl-glucosylaminyl-acylphosphatidylinositol (H5) => H+ + 0.1 dolichyl phosphate(2-) + (mannosyl),(phosphoethanolaminyl)-mannosyl-glucosylaminyl-acylphosphatidylinositol (B) in the unknownCompartment8. H5 mannosyltransferase, endoplasmic reticulum (EC 2.4.1.-), encoded by 771632.
- 0.1 Dolichyl phosphate D-mannose, human liver homolog + (mannosyl),(phosphoethanolaminyl)-mannosyl-glucosylaminyl-acylphosphatidylinositol (B) => H+ + 0.1 dolichyl phosphate(2-) + (dimannosyl),(phosphoethanolaminyl)-mannosyl-glucosylaminyl-acylphosphatidylinositol (H6) in the unknownCompartment8. B mannosyltransferase, endoplasmic reticulum (EC 2.4.1.-), encoded by 100858627.
- (dimannosyl),(phosphoethanolaminyl)-mannosyl-glucosylaminyl-acylphosphatidylinositol (H6) + phosphatidylethanolamine => diglyceride + (phosphoethanolaminyl-dimannosyl),(phosphoethanolaminyl)-mannosyl-glucosaminyl-acylphosphatidylinositol (H7) in the unknownCompartment8. H6 phosphoethanolaminyl transferase, endoplasmic reticulum (EC 2.7.-.-), encoded by 100858021.
- phosphatidylethanolamine + (phosphoethanolaminyl-dimannosyl),(phosphoethanolaminyl)-mannosyl-glucosaminyl-acylphosphatidylinositol (H7) => diglyceride + {[PE-Man-],[PE-]Man},{PE-}Man-GlcN-acylPI in the unknownCompartment8. H7 phosphoethanolaminyl transferase, endoplasmic reticulum (EC 2.7.-.-), encoded by 100858021 and 427290.
- 0.1 Dolichyl phosphate D-mannose, human liver homolog + {[PE-Man-],[PE-]Man},{PE-}Man-GlcN-acylPI => H+ + 0.1 dolichyl phosphate(2-) + mannosyl-3-(phosphoethanolaminyl-mannosyl)-glucosaminyl-acylphosphatidylinositol (M4A) in the unknownCompartment8. H8 mannosyltransferase, endoplasmic reticulum, no gene assigned.
- 0.1 Dolichyl phosphate D-mannose, human liver homolog + {[PE-Man-],[PE-]Man},{PE-}Man-GlcN-acylPI => H+ + 0.1 dolichyl phosphate(2-) + 10fthf5glu in the unknownCompartment8. H8 mannosyltransferase, endoplasmic reticulum, no gene assigned.
- {[PE-Man-],[PE-]Man},{PE-}Man-GlcN-acylPI + glycophosphatidylinositol (GPI)-anchored protein precursor => {[(Prot-PE-Man),(PE)-Man],[PE]}-Man-GlcN-acylPI + glycophosphatidylinositol (GPI) signal sequence (C-terminal peptide) in the unknownCompartment8. H8 transamidase, endoplasmic reticulum (EC 2.6.-.-), encoded by 424556 and 419124 and 417571 and 419179.
- H2O + {[(Prot-PE-Man),(PE)-Man],[PE]}-Man-GlcN-acylPI => H+ + Hexadecanoate (n-C16:0) + deacylated-glycophosphatidylinositol (GPI)-anchored protein in the unknownCompartment8. glycophosphatidylinositol (GPI) deacylase, endoplasmic reticulum (EC 3.-.-.-), encoded by 424054.
- 0.1 Dolichyl phosphate D-mannose, human liver homolog + (phosphoethanolaminyl-dimannosyl),(phosphoethanolaminyl)-mannosyl-glucosaminyl-acylphosphatidylinositol (H7) => H+ + 0.1 dolichyl phosphate(2-) + ({[(mannosyl),(phosphoethanolaminyl)]-dimannosyl},{phosphoethanolaminyl})-mannosyl-glucosaminyl-acylphosphatidylinositol (M4B) in the unknownCompartment8. H7 mannosyltransferase, endoplasmic reticulum, no gene assigned.
- phosphatidylethanolamine + ({[(mannosyl),(phosphoethanolaminyl)]-dimannosyl},{phosphoethanolaminyl})-mannosyl-glucosaminyl-acylphosphatidylinositol (M4B) => diglyceride + mannosyl-3-(phosphoethanolaminyl-mannosyl)-glucosaminyl-acylphosphatidylinositol (M4A)) in the unknownCompartment8. M4B phosphoethanolaminyl transferase, endoplasmic reticulum (EC 2.7.-.-), encoded by 100858021 and 427290.
- glycophosphatidylinositol (GPI)-anchored protein precursor + mannosyl-3-(phosphoethanolaminyl-mannosyl)-glucosaminyl-acylphosphatidylinositol (M4A)) => glycophosphatidylinositol (GPI) signal sequence (C-terminal peptide) + mannosyl-3-(phosphoethanolaminyl-mannosyl)-glucosaminyl-acylphosphatidylinositol-Protein (M4A) in the unknownCompartment8. M4A transamidase, endoplasmic reticulum (EC 2.6.-.-), encoded by 424556 and 419124 and 417571 and 419179.
- ({[(mannosyl),(phosphoethanolaminyl)]-dimannosyl},{phosphoethanolaminyl})-mannosyl-glucosaminyl-acylphosphatidylinositol (M4B) + glycophosphatidylinositol (GPI)-anchored protein precursor => glycophosphatidylinositol (GPI) signal sequence (C-terminal peptide) + ({[(mannosyl),(phosphoethanolaminyl)]-dimannosyl},{phosphoethanolaminyl})-mannosyl-glucosaminyl-acylphosphatidylinositol-Protein (M4B) in the unknownCompartment8. M4B transamidase, endoplasmic reticulum (EC 2.7.-.-), encoded by 424556 and 419124 and 417571 and 419179.
- 0.1 Dolichyl phosphate D-mannose, human uterine homolog + (phosphoethanolaminyl-dimannosyl),(phosphoethanolaminyl)-mannosyl-glucosaminyl-acylphosphatidylinositol (H7) => H+ + 0.1 dolichyl phosphate(2-) + ({[(mannosyl),(phosphoethanolaminyl)]-dimannosyl},{phosphoethanolaminyl})-mannosyl-glucosaminyl-acylphosphatidylinositol (M4B) in the unknownCompartment8. H7 mannosyltransferase, endoplasmic reticulum, no gene assigned.
- (phosphoethanolaminyl-dimannosyl),(phosphoethanolaminyl)-mannosyl-glucosaminyl-acylphosphatidylinositol (H7) + glycophosphatidylinositol (GPI)-anchored protein precursor => (phosphoethanolaminyl-dimannosyl),(phosphoethanolaminyl)-mannosyl-glucosaminyl-acylphosphatidylinositol + glycophosphatidylinositol (GPI) signal sequence (C-terminal peptide) in the unknownCompartment8. H7' transamidase, endoplasmic reticulum (EC 2.6.-.-), encoded by 424556 and 419124 and 417571 and 419179.
- H2O + (phosphoethanolaminyl-dimannosyl),(phosphoethanolaminyl)-mannosyl-glucosaminyl-acylphosphatidylinositol => H+ + Hexadecanoate (n-C16:0) + deacylated-(phosphoethanolaminyl-dimannosyl),(phosphoethanolaminyl)-mannosyl-glucosaminyl-acylphosphatidylinositol in the unknownCompartment8. glycophosphatidylinositol (GPI) deacylase, endoplasmic reticulum (EC 3.-.-.-), encoded by 424054.
- 0.1 Dolichyl phosphate D-mannose, human liver homolog + (dimannosyl),(phosphoethanolaminyl)-mannosyl-glucosylaminyl-acylphosphatidylinositol (H6) => H+ + 0.1 dolichyl phosphate(2-) + (trimannosyl),(phosphoethanolaminyl)-mannosyl-glucosaminyl-acylphosphatidylinositol (M4C) in the unknownCompartment8. H6 mannosyltransferase, endoplasmic reticulum, no gene assigned.
- phosphatidylethanolamine + (trimannosyl),(phosphoethanolaminyl)-mannosyl-glucosaminyl-acylphosphatidylinositol (M4C) => diglyceride + ({[(mannosyl),(phosphoethanolaminyl)]-dimannosyl},{phosphoethanolaminyl})-mannosyl-glucosaminyl-acylphosphatidylinositol (M4B) in the unknownCompartment8. M4C phosphoethanolaminyl transferase, endoplasmic reticulum (EC 2.7.-.-), no gene assigned.
- 0.1 Dolichyl phosphate D-mannose, human uterine homolog + (dimannosyl),(phosphoethanolaminyl)-mannosyl-glucosylaminyl-acylphosphatidylinositol (H6) => H+ + 0.1 dolichyl phosphate(2-) + (trimannosyl),(phosphoethanolaminyl)-mannosyl-glucosaminyl-acylphosphatidylinositol (M4C) in the unknownCompartment8. H6 mannosyltransferase, endoplasmic reticulum, no gene assigned.
- 0.1 Dolichyl phosphate D-mannose, human uterine homolog + (mannosyl),(phosphoethanolaminyl)-mannosyl-glucosylaminyl-acylphosphatidylinositol (B) => H+ + 0.1 dolichyl phosphate(2-) + (dimannosyl),(phosphoethanolaminyl)-mannosyl-glucosylaminyl-acylphosphatidylinositol (H6) in the unknownCompartment8. B mannosyltransferase, endoplasmic reticulum (EC 2.4.1.-), encoded by 100858627.
- 0.1 Dolichyl phosphate D-mannose, human uterine homolog + phosphoethanolaminyl-mannosyl-glucosylaminyl-acylphosphatidylinositol (H5) => H+ + 0.1 dolichyl phosphate(2-) + (mannosyl),(phosphoethanolaminyl)-mannosyl-glucosylaminyl-acylphosphatidylinositol (B) in the unknownCompartment8. H5 mannosyltransferase, endoplasmic reticulum (EC 2.4.1.-), encoded by 771632.
- 0.1 Dolichyl phosphate D-mannose, human liver homolog + mannosyl-glucosaminyl-acylphosphatidylinositiol (H2) => H+ + 0.1 dolichyl phosphate(2-) + dimannosyl-glucosaminyl-acylphosphatidylinositol (H3) in the unknownCompartment8. H2 mannosyltransferase, endoplasmic reticulum (EC 2.4.1.-), encoded by 771632.
- phosphatidylethanolamine + dimannosyl-glucosaminyl-acylphosphatidylinositol (H3) => (mannosyl),(phosphoethanolaminyl)-mannosyl-glucosylaminyl-acylphosphatidylinositol (B) + diglyceride in the unknownCompartment8. H3 phosphoethanolaminyl transferase, endoplasmic reticulum (EC 2.7.-.-), encoded by 420908.
- 0.1 Dolichyl phosphate D-mannose, human liver homolog + dimannosyl-glucosaminyl-acylphosphatidylinositol (H3) => H+ + 0.1 dolichyl phosphate(2-) + trimannosyl-glucosaminyl-acylphosphatidylinositol (H4) in the unknownCompartment8. H3 mannosyltransferase, endoplasmic reticulum (EC 2.4.1.-), encoded by 100858627.
- phosphatidylethanolamine + trimannosyl-glucosaminyl-acylphosphatidylinositol (H4) => diglyceride + phosphoethanolaminyl-trimannosyl-glucosaminyl-acylphosphatidylinositol (H6) in the unknownCompartment8. H4 phosphoethanolaminyl transferase, endoplasmic reticulum (EC 2.7.-.-), encoded by 100858021.
- phosphatidylethanolamine + phosphoethanolaminyl-trimannosyl-glucosaminyl-acylphosphatidylinositol (H6) => diglyceride + (phosphoethanolaminyl-mannosyl),(phosphoethanolaminyl)-dimannosyl-glucosaminyl-acylphosphatidylinositol (H7) in the unknownCompartment8. H6' phosphoethanolaminyl transferase, endoplasmic reticulum (EC 2.7.-.-), encoded by 100858021 and 427290.
- phosphatidylethanolamine + (phosphoethanolaminyl-mannosyl),(phosphoethanolaminyl)-dimannosyl-glucosaminyl-acylphosphatidylinositol (H7) => diglyceride + {[PE-Man-],[PE-]Man},{PE-}Man-GlcN-acylPI in the unknownCompartment8. H7' phosphoethanolaminyl transferase, endoplasmic reticulum (EC 2.7.-.-), encoded by 420908.
- phosphatidylethanolamine + phosphoethanolaminyl-trimannosyl-glucosaminyl-acylphosphatidylinositol (H6) => diglyceride + (phosphoethanolaminyl-dimannosyl),(phosphoethanolaminyl)-mannosyl-glucosaminyl-acylphosphatidylinositol (H7) in the unknownCompartment8. H6' phosphoethanolaminyl transferase, endoplasmic reticulum (EC 2.7.-.-), encoded by 420908.
- phosphatidylethanolamine + trimannosyl-glucosaminyl-acylphosphatidylinositol (H4) => (dimannosyl),(phosphoethanolaminyl)-mannosyl-glucosylaminyl-acylphosphatidylinositol (H6) + diglyceride in the unknownCompartment8. H4 phosphoethanolaminyl transferase, endoplasmic reticulum (EC 2.7.-.-), encoded by 420908.
- 0.1 Dolichyl phosphate D-mannose, human uterine homolog + dimannosyl-glucosaminyl-acylphosphatidylinositol (H3) => H+ + 0.1 dolichyl phosphate(2-) + trimannosyl-glucosaminyl-acylphosphatidylinositol (H4) in the unknownCompartment8. H3 mannosyltransferase, endoplasmic reticulum (EC 2.4.1.-), encoded by 100858627.
- 0.1 Dolichyl phosphate D-mannose, human uterine homolog + mannosyl-glucosaminyl-acylphosphatidylinositiol (H2) => H+ + 0.1 dolichyl phosphate(2-) + dimannosyl-glucosaminyl-acylphosphatidylinositol (H3) in the unknownCompartment8. H2 mannosyltransferase, endoplasmic reticulum (EC 2.4.1.-), encoded by 771632.
- 0.1 Dolichyl phosphate D-mannose, human uterine homolog + glucosaminyl-acylphosphatidylinositol => H+ + 0.1 dolichyl phosphate(2-) + mannosyl-glucosaminyl-acylphosphatidylinositiol (H2) in the unknownCompartment8. GlcN-acylPI mannosyltransferase, endoplasmic reticulum (EC 2.4.1.-), encoded by 428583.
- H2O + 1-phosphatidyl-1D-myo-inositol 3-phosphate(3-) <=> phosphate + 1-phosphatidyl-1D-myo-inositol(1-) in the cytosol. RE3270, no gene assigned.
- H2O + 1-phosphatidyl-1D-myo-inositol 3,4-bisphosphate(5-) <=> phosphate + 1-phosphatidyl-1D-myo-inositol 5-phosphate(3-) in the unknownCompartment6. RE3269, nuclear (EC 3.1.3.66), encoded by 418690 or 422454.
- 1-phosphatidyl-1D-myo-inositol(1-) + UDP-N-acetyl-alpha-D-glucosamine(2-) => H+ + UDP + 6-(N-acetyl-alpha-D-glucosaminyl)-1-phosphatidyl-1D-myo-inositol(1-) in the unknownCompartment9. phosphatidylinositol N-acetylglucosaminyltransferase, membrane (EC 2.4.1.198), encoded by 418624.

Genes: 422454, 417600, 100858627, 417650, 424054, 428583, 420908, 771632, 100858021, 427290, 424556, 419124, 417571, 419179, 424387, 418517, 423271, 770171, 771539, 101748971, 418690, 418624